One subsystem of 359786.13 (emmamglass/PATHGENN), a genome-scale metabolic model of Staphylococcus aureus subsp. aureus JH9: 12 reactions and 11 genes.
The model file names no subsystems; reactions are grouped by the subsystem or pathway that their identifiers have in BiGG, VMH, KEGG or MetaCyc, so a group may be only a fragment of its pathway.
Gene identifiers with a prefix, such as sth:STH1670, appear to be sequence matches in KEGG and can belong to other species.

reaction | equation | compartment | EC | gene rule | PMID
(E)-4-hydroxy-3-methylbut-2-en-1-yl diphosphate reductase | 1-Hydroxy-2-methyl-2-butenyl 4-diphosphate + NADH + H+ -> H2O + NAD + DMAPP | cytosol | 1.17.1.2 | sth:STH1670 or piv:NCTC13079_00754 | -
(2E,6E)-farnesyl diphosphate synthetase | DMAPP + Isopentenyldiphosphate -> PPi + H+ + Geranyldiphosphate | cytosol | 2.5.1.1 | sau:SA1352 | -
(2E,6E)-farnesyl diphosphate synthase | Geranyldiphosphate + Isopentenyldiphosphate -> PPi + H+ + Farnesyldiphosphate | cytosol | 2.5.1.10 | sau:SA1352 | -
Heppp Synthase | 4 Isopentenyldiphosphate + Farnesyldiphosphate -> all-trans-Heptaprenyl diphosphate + 4 PPi + 4 H+ | cytosol | 2.5.1.30 | sje:AAV35_14170 or sau:SA1302 | -
Trans,Trans-Farnesyl-Diphosphate:Isopentenyl-Diphosphate Farnesyltranstransferase | Isopentenyldiphosphate + Farnesyldiphosphate -> Geranylgeranyl diphosphate + PPi + H+ | cytosol | 2.5.1.29 | sau:SA1352 | -
Isopentenylpyrophosphate Isomerase | Isopentenyldiphosphate <-> DMAPP | cytosol | 5.3.3.2 | sah:SaurJH1_2416 | -
(E)-4-hydroxy-3-methylbut-2-en-1-yl diphosphate reductase | NADPH + H+ + 1-Hydroxy-2-methyl-2-butenyl 4-diphosphate -> H2O + NADP + Isopentenyldiphosphate | cytosol | 1.17.1.2 | sth:STH1670 or piv:NCTC13079_00754 | -
Di-Trans,Poly-Cis-Decaprenyl-Diphosphate:Isopentenyl-Diphosphate | trans,trans,cis-Geranylgeranyl diphosphate + 7 Isopentenyldiphosphate -> 7 PPi + 7 H+ + Bactoprenyl diphosphate | cytosol | 2.5.1.31 | sau:SA1103 | -
Atp:(R)-5-Phosphomevalonate Phosphotransferase | 5-phosphomevalonate + ATP + H+ <-> 5-diphosphomevalonate + ADP | cytosol | 2.7.4.2 | sau:SA0549 | -
Atp:(R)-5-Diphosphomevalonate Carboxy-Lyase (Adding Atp; Isopentenyl-Diphosphate-Forming) | 5-diphosphomevalonate + ATP -> Isopentenyldiphosphate + ADP + Phosphate + CO2 | cytosol | 4.1.1.33 | sau:SA0548 | -
Hydroxymethylglutaryl-Coa Reductase | Mevalonic acid + 2 NAD + CoA <-> HMG-CoA + 2 NADH + 2 H+ | cytosol | 1.1.1.88 | sau:SA2333 | -
Cdp-Me Kinase | 4--cytidine5-diphospho-2-C-methyl-D-erythritol + ATP <-> 2-phospho-4--cytidine5-diphospho-2-C-methyl-D-erythritol + ADP + H+ | cytosol | 2.7.1.148 | sau:SA0453 | -

Genes: sje:AAV35_14170, sau:SA1302, sau:SA1352, sth:STH1670, piv:NCTC13079_00754, sau:SA0549, sau:SA1103, sau:SA0548, sau:SA2333, sah:SaurJH1_2416, sau:SA0453

Subsystem: Terpenoid backbone biosynthesis